Generated by homology with MetaCyc database (JunGeng/Microbiota-D3), a genome-scale metabolic model of Streptococcus equinus: subsystems with one or two reactions (part 4 of 4)

- 4-methyl-2-oxopentanoate + CoA + NAD+ → CO2 + isovaleryl-CoA + NADH in the system. 4-methyl-2-oxopentanoate dehydrogenase (EC 1.2.1.25), encoded by WP_045797672.1.
Subsystem: L-leucine degradation I

- 2-oxoglutarate + L-2-aminoadipate ⇌ 2-oxoadipate + L-glutamate in the system. 2-aminoadipatee:2-oxoglutarate aminotransferase;2-aminoadipate-2-oxoglutarate aminotransferase;L-2-aminoadipate aminotransferase;alpha-aminoadipate aminotransferase (EC 2.6.1.39), encoded by WP_045798049.1.
Subsystem: L-lysine biosynthesis IV

- 2-oxoglutarate + L-2-aminoadipate ⇌ 2-oxoadipate + L-glutamate in the system. 2-aminoadipatee:2-oxoglutarate aminotransferase;2-aminoadipate-2-oxoglutarate aminotransferase;L-2-aminoadipate aminotransferase;alpha-aminoadipate aminotransferase (EC 2.6.1.39), encoded by WP_045798049.1.
Subsystem: L-lysine degradation II (L-pipecolate pathway)

- 2-oxoglutarate + L-2-aminoadipate ⇌ 2-oxoadipate + L-glutamate in the system. 2-aminoadipatee:2-oxoglutarate aminotransferase;2-aminoadipate-2-oxoglutarate aminotransferase;L-2-aminoadipate aminotransferase;alpha-aminoadipate aminotransferase (EC 2.6.1.39), encoded by WP_045798049.1.
Subsystem: L-lysine degradation V

- 2-oxoglutarate + L-2-aminoadipate ⇌ 2-oxoadipate + L-glutamate in the system. 2-aminoadipatee:2-oxoglutarate aminotransferase;2-aminoadipate-2-oxoglutarate aminotransferase;L-2-aminoadipate aminotransferase;alpha-aminoadipate aminotransferase (EC 2.6.1.39), encoded by WP_045798049.1.
Subsystem: L-lysine degradation XI (mammalian)

- 2-oxoglutarate + L-glutamine + NADPH + H+ → 2 L-glutamate + NADP+ in the system. L-glutamate:NADP+ oxidoreductase (transaminating);glutamate synthase (EC 1.4.1.13), encoded by WP_045798445.1.
Subsystem: L-glutamate biosynthesis I

- 2-oxoglutarate + L-glutamine + NADPH + H+ → 2 L-glutamate + NADP+ in the system. L-glutamate:NADP+ oxidoreductase (transaminating);glutamate synthase (EC 1.4.1.13), encoded by WP_045798445.1.
Subsystem: L-glutamine degradation II

- ATP + H2O ⇌ ADP + H+ + phosphate in the system. ATP synthase;H+-translocating V-ATPase;ATP hydrolase (EC 7.1.2.2), encoded by ACN0NP_RS08155 or atpA.
Subsystem: ATP biosynthesis

- (R,S)-2,3-butanediol + NAD+ ⇌ (R)-acetoin + NADH + H+ in the system. (R,S)-butanediol dehydrogenase [(R)-acetoin-forming];[(R)-acetoin forming]-meso-2,3-butanediol dehydrogenase, encoded by WP_045798183.1.
Subsystem: meso-butanediol biosynthesis I

- beta-tabtoxin + H2O → tabtoxinine-beta-lactam + L-threonine in the system. beta-tabtoxin peptidase, encoded by WP_045798408.1. PMID 22994681.
Subsystem: tabtoxinine-beta-lactam biosynthesis

- methylglyoxal + NADPH + H+ → (S)-lactaldehyde + NADP+ in the system. NADPH-dependent methylglyoxal reductase;methylglyoxal reductase (NADPH-dependent) (EC 1.1.1.283), encoded by WP_045797834.1 or WP_045798029.1.
Subsystem: methylglyoxal degradation IV

- methylglyoxal + NADPH + H+ → (S)-lactaldehyde + NADP+ in the system. NADPH-dependent methylglyoxal reductase;methylglyoxal reductase (NADPH-dependent) (EC 1.1.1.283), encoded by WP_045797834.1 or WP_045798029.1.
Subsystem: methylglyoxal degradation V

- all-trans-retinol + NADP+ ⇌ NADPH + H+ + all-trans-retinal in the system. all-trans-retinol dehydrogenase (NADP);NADP-retinol dehydrogenase (EC 1.1.1.300), encoded by WP_045798072.1.
Subsystem: retinol biosynthesis

- all-trans-retinol + NADP+ ⇌ NADPH + H+ + all-trans-retinal in the system. all-trans-retinol dehydrogenase (NADP);NADP-retinol dehydrogenase (EC 1.1.1.300), encoded by WP_045798072.1.
Subsystem: the visual cycle I (vertebrates)

- (+)-7-epi-12-hydroxyjasmonoyl-L-isoleucine + H2O → cis-tuberonic acid + L-isoleucine in the system. 12-hydroxyjasmonoyl-L-isoleucine hydrolase (EC 3.5.1.127), encoded by WP_045798507.1.
Subsystem: jasmonoyl-L-isoleucine inactivation

- (S)-3-methyl-2-oxopentanoate + CoA + NAD+ ⇌ 2-methylbutanoyl-CoA + CO2 + NADH in the system. 2-keto-3-methyl-valerate dehydrogenase;3-methyl-2-oxopentanoate dehydrogenase (EC 1.2.1.25), encoded by WP_045797672.1.
Subsystem: L-isoleucine degradation I

- L-ribulose 5-phosphate ⇌ D-xylulose 5-phosphate in the system. L-ribulose-5-phosphate 4-epimerase (EC 5.1.3.4), encoded by WP_021141502.1.
Subsystem: L-ascorbate degradation I (bacterial, anaerobic)

- L-ribulose 5-phosphate ⇌ D-xylulose 5-phosphate in the system. L-ribulose-5-phosphate 4-epimerase (EC 5.1.3.4), encoded by WP_021141502.1.
Subsystem: L-ascorbate degradation II (bacterial, aerobic)

- L-ribulose 5-phosphate ⇌ D-xylulose 5-phosphate in the system. L-ribulose-5-phosphate 4-epimerase (EC 5.1.3.4), encoded by WP_021141502.1.
- beta-L-lyxopyranose ⇌ L-xylulose in the system. L-lyxose isomerase, encoded by WP_045797726.1.
Subsystem: L-lyxose degradation

- ATP + riboflavin → ADP + FMN + H+ in the system. riboflavin kinase (EC 2.7.1.26), encoded by WP_045797888.1.
Subsystem: 5,6-dimethylbenzimidazole biosynthesis I (aerobic)

- ATP + riboflavin → ADP + FMN + H+ in the system. riboflavin kinase (EC 2.7.1.26), encoded by WP_045797888.1.
Subsystem: roseoflavin biosynthesis

- ATP + H2O → ADP + H+ + phosphate in the system. glucosyl-oleandomycin-exporting ATPase (EC 7.6.2.2), encoded by WP_045797820.1 or WP_045797915.1 or WP_045798056.1.
Subsystem: oleandomycin activation/inactivation

- aldehydo-D-ribose 5-phosphate + D-glyceraldehyde 3-phosphate + L-glutamine → L-glutamate + H+ + pyridoxal 5'-phosphate + phosphate + 3 H2O in the system. pyridoxal 5'-phosphate synthase (EC 4.3.3.6), encoded by WP_045797874.1.
Subsystem: pyridoxal 5'-phosphate biosynthesis II

- phosphate + xanthosine → alpha-D-ribose-1-phosphate + xanthine in the system. xanthosine phosphorylase;purine nucleoside phosphorylase (EC 2.4.2.1), encoded by WP_004231324.1. PMID 11337031, 12180982.
Subsystem: xanthine and xanthosine salvage

- uridine + H2O → D-Ribose + uracil in the system. uridine nucleosidase;uridine ribohydrolase (EC 3.2.2.3), encoded by WP_045797714.1.
Subsystem: pyrimidine ribonucleosides salvage II

- 5-phospho-alpha-D-ribose 1-diphosphate + uracil → diphosphate + UMP in the system. uracil phosphoribosyltransferase (EC 2.4.2.9), encoded by upp.
Subsystem: pyrimidine nucleobases salvage I

- di-trans,octa-cis-undecaprenyl diphosphate + H2O → di-trans,octa-cis-undecaprenyl phosphate + H+ + phosphate in the system. undecaprenyl pyrophosphate phosphatase (EC 3.6.1.27), encoded by WP_045798227.1.
Subsystem: di-trans,poly-cis-undecaprenyl phosphate biosynthesis

- UDP-alpha-D-glucose + 2 NAD+ + H2O → 2 NADH + 3 H+ + UDP-alpha-D-glucuronate in the system. UDP-glucose 6-dehydrogenase;UDP-glucose dehydrogenase (EC 1.1.1.22), encoded by WP_045798001.1.
Subsystem: UDP-alpha-D-glucuronate biosynthesis (from UDP-glucose)

- UDP-alpha-D-glucose + 2 NAD+ + H2O → 2 NADH + 3 H+ + UDP-alpha-D-glucuronate in the system. UDP-glucose 6-dehydrogenase;UDP-glucose dehydrogenase (EC 1.1.1.22), encoded by WP_045798001.1.
Subsystem: teichuronic acid biosynthesis (B. subtilis 168)

- UDP-alpha-D-glucose ⇌ UDP-alpha-D-galactose in the system. UDP-glucose 4-epimerase;UDP-galactose 4-epimerase;UDP-D-glucose/UDP-D-galactose 4-epimerase;UDP-glucose-4-epimerase (EC 5.1.3.2), encoded by galE.
Subsystem: UDP-alpha-D-galactose biosynthesis

- UDP-alpha-D-glucose ⇌ UDP-alpha-D-galactose in the system. UDP-glucose 4-epimerase;UDP-galactose 4-epimerase;UDP-D-glucose/UDP-D-galactose 4-epimerase;UDP-glucose-4-epimerase (EC 5.1.3.2), encoded by galE.
Subsystem: colanic acid building blocks biosynthesis

- UDP-alpha-D-glucose ⇌ UDP-alpha-D-galactose in the system. UDP-glucose 4-epimerase;UDP-galactose 4-epimerase;UDP-D-glucose/UDP-D-galactose 4-epimerase;UDP-glucose-4-epimerase (EC 5.1.3.2), encoded by galE.
Subsystem: mycolyl-arabinogalactan-peptidoglycan complex biosynthesis

- UDP-alpha-D-glucose ⇌ UDP-alpha-D-galactose in the system. UDP-glucose 4-epimerase;UDP-galactose 4-epimerase;UDP-D-glucose/UDP-D-galactose 4-epimerase;UDP-glucose-4-epimerase (EC 5.1.3.2), encoded by galE.
Subsystem: superpathway of UDP-glucose-derived O-antigen building blocks biosynthesis

- 2-Oxo-carboxylates + L-methionine → Amino-Acids-20 + 4-(methylsulfanyl)-2-oxobutanoate in the system. methionine-oxo-acid transaminase;methionine-glutamine aminotransferase;methionine transaminase (EC 2.6.1.88), encoded by WP_045798108.1.
Subsystem: dimethylsulfoniopropanoate biosynthesis III (algae)

- 2-Oxo-carboxylates + L-methionine → Amino-Acids-20 + 4-(methylsulfanyl)-2-oxobutanoate in the system. methionine-oxo-acid transaminase;methionine-glutamine aminotransferase;methionine transaminase (EC 2.6.1.88), encoded by WP_045798108.1.
- 2 H+ + 2 superoxide → hydrogen peroxide + oxygen in the system. superoxide dismutase (EC 1.15.1.1), encoded by WP_045798119.1.
Subsystem: ethylene biosynthesis III (microbes)

- propan-2-ol + NAD+ ⇌ acetone + NADH + H+ in the system. isopropanol dehydrogenase;propan-2-ol dehydrogenase, encoded by WP_045798466.1.
Subsystem: propane degradation I

- propan-2-ol + NAD+ ⇌ acetone + NADH + H+ in the system. isopropanol dehydrogenase;propan-2-ol dehydrogenase, encoded by WP_045798466.1.
Subsystem: propane degradation II

- (R)-citramalate ⇌ citraconate + H2O in the system. (R)-2-methylmalate hydro-lyase (2-methylmaleate-forming) (EC 4.2.1.35), encoded by leuD or leuC.
Subsystem: 2,5-xylenol and 3,5-xylenol degradation

- acetyl-CoA + formate ⇌ CoA + pyruvate in the system. pyruvate formate-lyase;pyruvate formate lyase (EC 2.3.1.54), encoded by pflB.
Subsystem: reductive monocarboxylic acid cycle

- D-glyceraldehyde 3-phosphate ⇌ glycerone phosphate in the system. triose phosphate isomerase;D-glyceraldehyde-3-phosphate aldose-ketose-isomerase;triosephosphate isomerase;triose-phosphate isomerase (EC 5.3.1.1), encoded by tpiA.
Subsystem: sucrose degradation V (sucrose alpha-glucosidase)

- ATP + hydrogencarbonate + pyruvate → ADP + oxaloacetate + H+ + phosphate in the system. pyruvate carboxylase (EC 6.4.1.1), encoded by ACN0NP_RS06620.
- hydrogencarbonate + phosphoenolpyruvate → oxaloacetate + phosphate in the system. phosphoenolpyruvate carboxylase (EC 4.1.1.31), encoded by WP_027968523.1.
Subsystem: Methanobacterium thermoautotrophicum biosynthetic metabolism

- ATP + hydrogencarbonate + pyruvate → ADP + oxaloacetate + H+ + phosphate in the system. pyruvate carboxylase (EC 6.4.1.1), encoded by ACN0NP_RS06620.
Subsystem: incomplete reductive TCA cycle

- (S)-1-pyrroline-5-carboxylate + NADH-P-OR-NOP + 2 H+ → NAD(P)+ + L-proline in the system. pyrroline-5-carboxylate reductase;PCA reductase (EC 1.5.1.2), encoded by proC.
Subsystem: L-arginine degradation VI (arginase 2 pathway)

- (S)-1-pyrroline-5-carboxylate + NADH-P-OR-NOP + 2 H+ → NAD(P)+ + L-proline in the system. pyrroline-5-carboxylate reductase;PCA reductase (EC 1.5.1.2), encoded by proC.
Subsystem: L-ornithine degradation II (Stickland reaction)

- (S)-1-pyrroline-5-carboxylate + NADH-P-OR-NOP + 2 H+ → NAD(P)+ + L-proline in the system. pyrroline-5-carboxylate reductase;PCA reductase (EC 1.5.1.2), encoded by proC.
Subsystem: L-proline biosynthesis II (from arginine)

- 4-amino-2-methyl-5-(phosphooxymethyl)pyrimidine + ATP → ADP + 4-amino-2-methyl-5-(diphosphooxymethyl)pyrimidine in the system. 4-amino-2-methyl-5-phosphomethylpyrimidine kinase;HMP-P kinase;4-amino-2-methyl-5-hydroxymethylpyrimidine phosphate kinase;hydroxymethylpyrimidine phosphate (HMP-P) kinase (EC 2.7.4.7), encoded by WP_045797879.1.
Subsystem: 4-amino-2-methyl-5-diphosphomethylpyrimidine biosynthesis

- ATP + 4-amino-2-methyl-5-pyrimidinemethanol → ADP + 4-amino-2-methyl-5-(phosphooxymethyl)pyrimidine + H+ in the system. HMP kinase;4-amino-2-methyl-5-hydroxymethylpyrimidine kinase;hydroxymethylpyrimidine (HMP) kinase (EC 2.7.1.49), encoded by WP_045797879.1.
- 4-amino-2-methyl-5-(phosphooxymethyl)pyrimidine + ATP → ADP + 4-amino-2-methyl-5-(diphosphooxymethyl)pyrimidine in the system. 4-amino-2-methyl-5-phosphomethylpyrimidine kinase;HMP-P kinase;4-amino-2-methyl-5-hydroxymethylpyrimidine phosphate kinase;hydroxymethylpyrimidine phosphate (HMP-P) kinase (EC 2.7.4.7), encoded by WP_045797879.1.
Subsystem: hydroxymethylpyrimidine salvage

- NADP+ + pyridoxine ⇌ NADPH + H+ + pyridoxal in the system. pyridoxine 4-dehydrogenase;pyridoxal reductase;pyridoxine 4-dehydrogenase/pyridoxal reductase (EC 1.1.1.65), encoded by WP_045797814.1.
Subsystem: pyridoxal 5'-phosphate salvage II (plants)

- 2-oxoglutarate + 3-phospho-L-serine ⇌ 3-phosphooxypyruvate + L-glutamate in the system. phosphoserine transaminase;phosphoserine aminotransferase;3-phosphoserine aminotransferase (EC 2.6.1.52), encoded by serC.
- 3-phospho-D-glycerate + NAD+ ⇌ 3-phosphooxypyruvate + NADH + H+ in the system. D-3-phosphoglycerate dehydrogenase (EC 1.1.1.95), encoded by WP_045797652.1.
Subsystem: L-cysteine biosynthesis IX (Trichomonas vaginalis)

- ATP + ribose-5-phosphate ⇌ AMP + H+ + 5-phospho-alpha-D-ribose 1-diphosphate in the system. ribose-phosphate pyrophosphokinase;ribose-phosphate diphosphokinase (EC 2.7.6.1), encoded by ACN0NP_RS04940 or WP_021142206.1.
Subsystem: PRPP biosynthesis

- NAD+ + L-threonine → L-2-amino-3-oxobutanoate + NADH + H+ in the system. threonine dehydrogenase;L-threonine dehydrogenase (EC 1.1.1.103), encoded by WP_045797737.1.
Subsystem: L-threonine degradation II

- NAD+ + L-threonine → L-2-amino-3-oxobutanoate + NADH + H+ in the system. threonine dehydrogenase;L-threonine dehydrogenase (EC 1.1.1.103), encoded by WP_045797737.1.
Subsystem: L-threonine degradation III (to methylglyoxal)

- NAD+ + L-threonine → L-2-amino-3-oxobutanoate + NADH + H+ in the system. threonine dehydrogenase;L-threonine dehydrogenase (EC 1.1.1.103), encoded by WP_045797737.1.
Subsystem: aminopropanol phosphate biosynthesis II

- L-threonine → 2-oxobutanoate + ammonium in the system. L-threonine ammonia-lyase;threonine deaminase;threonine dehydratase;L-threonine deaminase (EC 4.3.1.19), encoded by WP_045798230.1.
Subsystem: L-threonine degradation V

- ATP + 5-(2-hydroxyethyl)-4-methylthiazole → ADP + H+ + 4-methyl-5-(2-phosphooxyethyl)thiazole in the system. hydroxyethylthiazole kinase (EC 2.7.1.50), encoded by WP_045797880.1.
- 4-amino-2-methyl-5-(diphosphooxymethyl)pyrimidine + H+ + 4-methyl-5-(2-phosphooxyethyl)thiazole → diphosphate + thiamine phosphate in the system. TMP diphosphorylase;thiamine-phosphate diphosphorylase;thiamine monophosphate pyrophosphorylase;thiamine phosphate synthase (EC 2.5.1.3), encoded by WP_045797881.1.
Subsystem: thiamine salvage II

- 2-oxoglutarate + oxygen + Procollagen L-proline → CO2 + Procollagen trans-3-hydroxy-L-proline + succinate in the system. prolyl 3-hydroxylase (EC 1.14.11.7), encoded by WP_045797660.1 or WP_080703490.1.
Subsystem: procollagen hydroxylation and glycosylation

- 4-amino-2-methyl-5-(diphosphooxymethyl)pyrimidine + H+ + 4-methyl-5-(2-phosphooxyethyl)thiazole → diphosphate + thiamine phosphate in the system. TMP diphosphorylase;thiamine-phosphate diphosphorylase;thiamine monophosphate pyrophosphorylase;thiamine phosphate synthase (EC 2.5.1.3), encoded by WP_045797881.1.
Subsystem: thiamine diphosphate biosynthesis IV (eukaryotes)

- prephenate + H+ ⇌ CO2 + 3-phenyl-2-oxopropanoate + H2O in the system. prephenate dehydratase (EC 4.2.1.51), encoded by WP_024343825.1.
Subsystem: L-phenylalanine biosynthesis III (cytosolic, plants)

- ATP + D-tagatofuranose 6-phosphate → ADP + H+ + D-tagatofuranose 1,6-bisphosphate in the system. 6-phosphotagatose kinase;D-tagatose-6-phosphate kinase (EC 2.7.1.144), encoded by pfkB or WP_045798261.1.
- D-tagatofuranose 1,6-bisphosphate → glycerone phosphate + D-glyceraldehyde 3-phosphate in the system. tagatose-1,6-bisphosphate aldolase;D-tagatose-1,6-bisphosphate aldolase;D-tagatose-1,6-diphosphate aldolase (EC 4.1.2.40), encoded by WP_039690328.1.
Subsystem: D-galactosamine and N-acetyl-D-galactosamine degradation

- ATP + D-tagatofuranose 6-phosphate → ADP + H+ + D-tagatofuranose 1,6-bisphosphate in the system. 6-phosphotagatose kinase;D-tagatose-6-phosphate kinase (EC 2.7.1.144), encoded by pfkB or WP_045798261.1.
- D-tagatofuranose 1,6-bisphosphate → glycerone phosphate + D-glyceraldehyde 3-phosphate in the system. tagatose-1,6-bisphosphate aldolase;D-tagatose-1,6-bisphosphate aldolase;D-tagatose-1,6-diphosphate aldolase (EC 4.1.2.40), encoded by WP_039690328.1.
Subsystem: N-acetyl-D-galactosamine degradation

- ATP + D-tagatofuranose 6-phosphate → ADP + H+ + D-tagatofuranose 1,6-bisphosphate in the system. 6-phosphotagatose kinase;D-tagatose-6-phosphate kinase (EC 2.7.1.144), encoded by pfkB or WP_045798261.1.
- D-tagatofuranose 1,6-bisphosphate → glycerone phosphate + D-glyceraldehyde 3-phosphate in the system. tagatose-1,6-bisphosphate aldolase;D-tagatose-1,6-bisphosphate aldolase;D-tagatose-1,6-diphosphate aldolase (EC 4.1.2.40), encoded by WP_039690328.1.
Subsystem: galactitol degradation

- 2 H+ + 2 superoxide → hydrogen peroxide + oxygen in the system. superoxide dismutase (EC 1.15.1.1), encoded by WP_045798119.1.
Subsystem: reactive oxygen species degradation

- 2 H+ + 2 superoxide → hydrogen peroxide + oxygen in the system. superoxide dismutase (EC 1.15.1.1), encoded by WP_045798119.1.
Subsystem: superoxide radicals degradation

- 2-oxoglutarate + N2-succinyl-L-ornithine ⇌ N2-succinyl-L-glutamate 5-semialdehyde + L-glutamate in the system. succinylornithine transaminase (EC 2.6.1.81), encoded by WP_045798104.1.
Subsystem: L-arginine degradation II (AST pathway)

- CDP-DAG + sn-glycerol 3-phosphate → CMP + 1-(3-sn-phosphatidyl)-sn-glycerol 3-phosphate + H+ in the system. CDP-diacylglycerol glycerol-3-phosphate 3-phosphatidyltransferase;phosphatidylglycerophosphate synthase;CDP-diacylglycerol--glycerol-3-phosphate 3-phosphatidyltransferase;phosphatidylglycerolphosphate synthase (EC 2.7.8.5), encoded by WP_045798356.1.
Subsystem: cardiolipin biosynthesis II

- CDP-DAG + sn-glycerol 3-phosphate → CMP + 1-(3-sn-phosphatidyl)-sn-glycerol 3-phosphate + H+ in the system. CDP-diacylglycerol glycerol-3-phosphate 3-phosphatidyltransferase;phosphatidylglycerophosphate synthase;CDP-diacylglycerol--glycerol-3-phosphate 3-phosphatidyltransferase;phosphatidylglycerolphosphate synthase (EC 2.7.8.5), encoded by WP_045798356.1.
Subsystem: cardiolipin biosynthesis III

- CDP-DAG + sn-glycerol 3-phosphate → CMP + 1-(3-sn-phosphatidyl)-sn-glycerol 3-phosphate + H+ in the system. CDP-diacylglycerol glycerol-3-phosphate 3-phosphatidyltransferase;phosphatidylglycerophosphate synthase;CDP-diacylglycerol--glycerol-3-phosphate 3-phosphatidyltransferase;phosphatidylglycerolphosphate synthase (EC 2.7.8.5), encoded by WP_045798356.1.
Subsystem: phosphatidylglycerol biosynthesis I (plastidic)

- CDP-DAG + sn-glycerol 3-phosphate → CMP + 1-(3-sn-phosphatidyl)-sn-glycerol 3-phosphate + H+ in the system. CDP-diacylglycerol glycerol-3-phosphate 3-phosphatidyltransferase;phosphatidylglycerophosphate synthase;CDP-diacylglycerol--glycerol-3-phosphate 3-phosphatidyltransferase;phosphatidylglycerolphosphate synthase (EC 2.7.8.5), encoded by WP_045798356.1.
Subsystem: phosphatidylglycerol biosynthesis II (non-plastidic)

- acetyl-CoA + phosphate ⇌ acetyl phosphate + CoA in the system. phosphate acetyltransferase;phosphotransacetylase (EC 2.3.1.8), encoded by WP_045797972.1.
Subsystem: sulfoacetaldehyde degradation I

- acetyl-CoA + phosphate ⇌ acetyl phosphate + CoA in the system. phosphate acetyltransferase;phosphotransacetylase (EC 2.3.1.8), encoded by WP_045797972.1.
Subsystem: sulfolactate degradation II

- D-glucose-6-phosphate ⇌ beta-D-fructofuranose 6-phosphate in the system. phosphohexose isomerase;phosphoglucose isomerase;glucose-6-phosphate isomerase;Glucose-6-phosphate isomerase;glucose 6-phosphate isomerase (EC 5.3.1.9), encoded by ACN0NP_RS04080.
Subsystem: 1,5-anhydrofructose degradation

- D-glucose-6-phosphate ⇌ beta-D-fructofuranose 6-phosphate in the system. phosphohexose isomerase;phosphoglucose isomerase;glucose-6-phosphate isomerase;Glucose-6-phosphate isomerase;glucose 6-phosphate isomerase (EC 5.3.1.9), encoded by ACN0NP_RS04080.
Subsystem: D-sorbitol biosynthesis I

- D-glucose-6-phosphate ⇌ beta-D-fructofuranose 6-phosphate in the system. phosphohexose isomerase;phosphoglucose isomerase;glucose-6-phosphate isomerase;Glucose-6-phosphate isomerase;glucose 6-phosphate isomerase (EC 5.3.1.9), encoded by ACN0NP_RS04080.
Subsystem: GDP-mannose biosynthesis

- D-glucose-6-phosphate ⇌ beta-D-fructofuranose 6-phosphate in the system. phosphohexose isomerase;phosphoglucose isomerase;glucose-6-phosphate isomerase;Glucose-6-phosphate isomerase;glucose 6-phosphate isomerase (EC 5.3.1.9), encoded by ACN0NP_RS04080.
Subsystem: UDP-N-acetyl-D-galactosamine biosynthesis III

- D-glucose-6-phosphate ⇌ beta-D-fructofuranose 6-phosphate in the system. phosphohexose isomerase;phosphoglucose isomerase;glucose-6-phosphate isomerase;Glucose-6-phosphate isomerase;glucose 6-phosphate isomerase (EC 5.3.1.9), encoded by ACN0NP_RS04080.
Subsystem: chitin biosynthesis

- D-glucose-6-phosphate ⇌ beta-D-fructofuranose 6-phosphate in the system. phosphohexose isomerase;phosphoglucose isomerase;glucose-6-phosphate isomerase;Glucose-6-phosphate isomerase;glucose 6-phosphate isomerase (EC 5.3.1.9), encoded by ACN0NP_RS04080.
Subsystem: formaldehyde oxidation I

- D-glucose-6-phosphate ⇌ beta-D-fructofuranose 6-phosphate in the system. phosphohexose isomerase;phosphoglucose isomerase;glucose-6-phosphate isomerase;Glucose-6-phosphate isomerase;glucose 6-phosphate isomerase (EC 5.3.1.9), encoded by ACN0NP_RS04080.
Subsystem: starch biosynthesis

- D-glucose-6-phosphate ⇌ beta-D-fructofuranose 6-phosphate in the system. phosphohexose isomerase;phosphoglucose isomerase;glucose-6-phosphate isomerase;Glucose-6-phosphate isomerase;glucose 6-phosphate isomerase (EC 5.3.1.9), encoded by ACN0NP_RS04080.
Subsystem: sucrose biosynthesis III

- ATP + (R)-pantothenate → (R)-4'-phosphopantothenate + ADP + H+ in the system. pantothenate kinase (EC 2.7.1.33), encoded by WP_045797900.1.
Subsystem: phosphopantothenate biosynthesis II

- ATP + (R)-pantothenate → (R)-4'-phosphopantothenate + ADP + H+ in the system. pantothenate kinase (EC 2.7.1.33), encoded by WP_045797900.1.
Subsystem: superpathway of coenzyme A biosynthesis III (mammals)

- H+ + (R)-4'-phosphopantothenoyl-L-cysteine → CO2 + 4'-phosphopantetheine in the system. phosphopantothenoylcysteine decarboxylase;4'-phosphopantothenoylcysteine decarboxylase (EC 4.1.1.36), encoded by WP_045797907.1.
- ATP + 4'-phosphopantetheine + H+ → 3'-dephospho-CoA + diphosphate in the system. 4'-phosphopantetheine adenylyltransferase;pantetheine-phosphate adenylyltransferase;4'-phosphopantotheine adenylyltransferase (EC 2.7.7.3), encoded by WP_021141823.1.
Subsystem: coenzyme A biosynthesis II (eukaryotic)

- acetyl-CoA + L-serine → O-acetyl-L-serine + CoA in the system. serine acetyltransferase;serine O-acetyltransferase (EC 2.3.1.30), encoded by WP_045798238.1.
Subsystem: D-cycloserine biosynthesis

- acetyl-CoA + L-serine → O-acetyl-L-serine + CoA in the system. serine acetyltransferase;serine O-acetyltransferase (EC 2.3.1.30), encoded by WP_045798238.1.
Subsystem: L-cysteine biosynthesis VII (from S-sulfo-L-cysteine)

- acetyl-CoA + L-serine → O-acetyl-L-serine + CoA in the system. serine acetyltransferase;serine O-acetyltransferase (EC 2.3.1.30), encoded by WP_045798238.1.
Subsystem: seleno-amino acid biosynthesis (plants)

- L-cysteine + O-succinyl-L-homoserine ⇌ L-cystathionine + H+ + succinate in the system. cystathionine gamma-synthase;cystathionine gamma-lyase;O-succinylhomoserine(thiol)-lyase (EC 2.5.1.48), encoded by WP_021142950.1.
Subsystem: homocysteine and cysteine interconversion

- ATP + L-methionine + H2O → diphosphate + phosphate + S-Adenosyl-L-methionine in the system. methionine adenosyltransferase;S-adenosylmethionine synthetase;S-adenosylmethionine synthase (EC 2.5.1.6), encoded by metK.
Subsystem: 2'-deoxymugineic acid phytosiderophore biosynthesis

- ATP + L-methionine + H2O → diphosphate + phosphate + S-Adenosyl-L-methionine in the system. methionine adenosyltransferase;S-adenosylmethionine synthetase;S-adenosylmethionine synthase (EC 2.5.1.6), encoded by metK.
Subsystem: L-methionine degradation I (to L-homocysteine)

- ATP + L-methionine + H2O → diphosphate + phosphate + S-Adenosyl-L-methionine in the system. methionine adenosyltransferase;S-adenosylmethionine synthetase;S-adenosylmethionine synthase (EC 2.5.1.6), encoded by metK.
Subsystem: S-adenosyl-L-methionine biosynthesis

- ATP + L-methionine + H2O → diphosphate + phosphate + S-Adenosyl-L-methionine in the system. methionine adenosyltransferase;S-adenosylmethionine synthetase;S-adenosylmethionine synthase (EC 2.5.1.6), encoded by metK.
Subsystem: S-adenosyl-L-methionine cycle II

- ATP + L-methionine + H2O → diphosphate + phosphate + S-Adenosyl-L-methionine in the system. methionine adenosyltransferase;S-adenosylmethionine synthetase;S-adenosylmethionine synthase (EC 2.5.1.6), encoded by metK.
Subsystem: ethylene biosynthesis I (plants)

- Amino-Acids-20 + 6-(methylsulfanyl)-2-oxohexanoate ⇌ 2-Oxo-carboxylates + L-dihomomethionine in the system. 2-oxo-6-methylthiohexanoate aminotransferase, encoded by ACN0NP_RS08880.
Subsystem: aliphatic glucosinolate biosynthesis, side chain elongation cycle

- (S)-malate + H+ → CO2 + (S)-lactate in the system. (S)-malate decarboxylase (EC 4.1.1.101), encoded by WP_045798431.1.
Subsystem: L-malate degradation I

- ATP + beta-nicotinate D-ribonucleotide + H+ → nicotinate adenine dinucleotide + diphosphate in the system. nicotinate mononucleotide adenylyltransferase;nicotinate-mononucleotide adenylyltransferase;nicotinamide mononucleotide adenylyltransferase;nicotinate nucleotide adenylyltransferase (EC 2.7.7.18), encoded by WP_021143041.1.
- ATP + nicotinate adenine dinucleotide + L-glutamine + H2O → AMP + L-glutamate + NAD+ + diphosphate + H+ in the system. glutamine-dependent NAD(+) synthetase;glutamine-dependent NAD synthase;NAD synthetase (glutamine dependent);NAD+ synthetase, glutamine dependent (EC 6.3.5.1), encoded by WP_045798187.1.
Subsystem: NAD salvage pathway I (PNC VI cycle)

- ATP + beta-nicotinate D-ribonucleotide + H+ → nicotinate adenine dinucleotide + diphosphate in the system. nicotinate mononucleotide adenylyltransferase;nicotinate-mononucleotide adenylyltransferase;nicotinamide mononucleotide adenylyltransferase;nicotinate nucleotide adenylyltransferase (EC 2.7.7.18), encoded by WP_021143041.1.
- ATP + nicotinate adenine dinucleotide + L-glutamine + H2O → AMP + L-glutamate + NAD+ + diphosphate + H+ in the system. glutamine-dependent NAD(+) synthetase;glutamine-dependent NAD synthase;NAD synthetase (glutamine dependent);NAD+ synthetase, glutamine dependent (EC 6.3.5.1), encoded by WP_045798187.1.
Subsystem: NAD salvage pathway II (PNC IV cycle)

- ATP + beta-nicotinate D-ribonucleotide + H+ → nicotinate adenine dinucleotide + diphosphate in the system. nicotinate mononucleotide adenylyltransferase;nicotinate-mononucleotide adenylyltransferase;nicotinamide mononucleotide adenylyltransferase;nicotinate nucleotide adenylyltransferase (EC 2.7.7.18), encoded by WP_021143041.1.
- ATP + nicotinate adenine dinucleotide + L-glutamine + H2O → AMP + L-glutamate + NAD+ + diphosphate + H+ in the system. glutamine-dependent NAD(+) synthetase;glutamine-dependent NAD synthase;NAD synthetase (glutamine dependent);NAD+ synthetase, glutamine dependent (EC 6.3.5.1), encoded by WP_045798187.1.
Subsystem: NAD salvage pathway V (PNC V cycle)

- ATP + beta-nicotinate D-ribonucleotide + H+ → nicotinate adenine dinucleotide + diphosphate in the system. nicotinate mononucleotide adenylyltransferase;nicotinate-mononucleotide adenylyltransferase;nicotinamide mononucleotide adenylyltransferase;nicotinate nucleotide adenylyltransferase (EC 2.7.7.18), encoded by WP_021143041.1.
- ATP + nicotinate adenine dinucleotide + L-glutamine + H2O → AMP + L-glutamate + NAD+ + diphosphate + H+ in the system. glutamine-dependent NAD(+) synthetase;glutamine-dependent NAD synthase;NAD synthetase (glutamine dependent);NAD+ synthetase, glutamine dependent (EC 6.3.5.1), encoded by WP_045798187.1.
Subsystem: pyridine nucleotide cycling (plants)

- N-Acetyl-D-glucosamine 6-phosphate + H2O → acetate + D-Glucosamine phosphate in the system. N-acetylglucosamine-6-phosphate deacetylase (EC 3.5.1.25), encoded by WP_045798203.1.
Subsystem: N-acetylglucosamine degradation I

- UDP-alpha-D-glucose + omega-saturated C55 dolichol phosphate → beta-D-glucosyl-(C55 omega-saturated dolichyl phosphate) + UDP in the system. dolichol phosphate glucosyltransferase, encoded by WP_045797786.1. PMID 16946469, 18596046.
Subsystem: protein N-glycosylation (Haloferax volcanii)

- S-methyl-L-methionine + L-homocysteine → 2 L-methionine + H+ in the system. homocysteine S-methyltransferase;S-methylmethionine homocysteine methyltransferase;S-methyl-L-methionine:homocysteine S-methyltransferase;S-methylmethionine:homocysteine S-methyltransferase (EC 2.1.1.10), encoded by WP_045797849.1.
Subsystem: S-methyl-L-methionine cycle

- S-methyl-5'-thioadenosine + H2O → adenine + 5-(methylsulfanyl)-alpha-D-ribose in the system. 5'-methylthioadenosine nucleosidase;MTA nucleosidase (EC 3.2.2.16), encoded by WP_039691612.1.
Subsystem: S-methyl-5'-thioadenosine degradation I

- S-methyl-5'-thioadenosine + H2O → adenine + 5-(methylsulfanyl)-alpha-D-ribose in the system. 5'-methylthioadenosine nucleosidase;MTA nucleosidase (EC 3.2.2.16), encoded by WP_039691612.1.
Subsystem: S-methyl-5'-thioadenosine degradation IV

- (-)CH2H4folate + NADP+ ⇌ 5-10-METHENYL-THF-GLU-N + NADPH in the system. NADP-dependent methylene tetrahydrofolate dehydrogenase;NADP+-dependent methylenetetrahydrofolate dehydrogenase;NADP-dependent methylenetetrahydrofolate dehydrogenase;5,10-methylenetetrahydrofolate:NADP+ oxidoreductase (EC 1.5.1.5), encoded by WP_045798140.1.
- 5-10-METHENYL-THF-GLU-N + H2O ⇌ FORMYL-THF-GLU-N + H+ in the system. methenyl tetrahydrofolate cyclohydrolase;methenyltetrahydrofolate cyclohydrolase;5,10-methenyltetrahydrofolate 5-hydrolase (decyclizing);5,10-methenyl-tetrahydropteroyl-[gamma-Glu] 5-hydrolase (decyclizing) (EC 3.5.4.9), encoded by WP_045798140.1.
Subsystem: formaldehyde oxidation VII (THF pathway)

- 5-10-METHENYL-THF-GLU-N + H2O ⇌ FORMYL-THF-GLU-N + H+ in the system. methenyl tetrahydrofolate cyclohydrolase;methenyltetrahydrofolate cyclohydrolase;5,10-methenyltetrahydrofolate 5-hydrolase (decyclizing);5,10-methenyl-tetrahydropteroyl-[gamma-Glu] 5-hydrolase (decyclizing) (EC 3.5.4.9), encoded by WP_045798140.1.
Subsystem: L-histidine degradation III